sucrose biosynthesis III in an organism or community that the file does not name
Subsystem of BA (cumbof/muODE), a genome-scale metabolic model of an organism or community that the file does not name. It holds 4 reactions and 1 gene.

- D-glucose-6-phosphate ⇌ D-fructose-6-phosphate in the cytosol. D-glucose-6-phosphate aldose-ketose-isomerase (EC 5.3.1.9), encoded by AP009256_1_241.
- beta-D-Glucose 6-phosphate ⇌ D-fructose-6-phosphate in the cytosol. beta-D-Glucose 6-phosphate ketol-isomerase (EC 5.3.1.9), encoded by AP009256_1_241.
- D-glucose-6-phosphate ⇌ beta-D-Glucose 6-phosphate in the cytosol. alpha-D-Glucose 6-phosphate ketol-isomerase (EC 5.3.1.9), encoded by AP009256_1_241.
- 6-O-phosphonato-alpha-D-glucopyranose ⇌ 6-O-phosphonato-beta-D-fructofuranose in the cytosol. alpha-D-Glucose 6-phosphate ketol-isomerase (EC 5.3.1.9), encoded by AP009256_1_241.